One subsystem of SRR9220115.asm1 (Gibbons-Lab/2021_microbiome_course_data), a genome-scale metabolic model of an organism or community that the file does not name: 21 reactions and 14 genes.
The model file names no subsystems; reactions are grouped by the subsystem or pathway that their identifiers have in BiGG, VMH, KEGG or MetaCyc, so a group may be only a fragment of its pathway.

1. Betaine-aldehyde dehydrogenase, EC 1.2.1.8
   Betaine aldehyde + H2O + NADP+ -> Glycine betaine + 2 H+ + NADPH  (cytosol)
   Genes: k141_114_33

2. Glycine betaine demethylase
   Glycine betaine + H2O + O2 -> N,N-Dimethylglycine + Formaldehyde + Hydrogen peroxide  (cytosol)
   Genes: k141_247_16

3. Dimethylglycine dehydrogenase
   N,N-Dimethylglycine + H2O + NAD+ <-> Formaldehyde + H+ + NADH + Sarcosine  (cytosol)
   Genes: k141_229_178 and k141_63_110

4. Sarcosine oxidase  tetrahydrofolate dependent
   O2 + Sarcosine + 5,6,7,8-Tetrahydrofolate -> Glycine + Hydrogen peroxide + 5,10-Methylenetetrahydrofolate  (cytosol)
   Genes: k141_202_21

5. CHOLINE-SULFATASE-RXN, EC 3.1.6.6
   Choline sulfate + H2O -> Choline + H+ + Sulfate  (cytosol)
   Genes: k141_300_97

6. Creatinase
   Creatine cytosol + H2O -> Sarcosine + Urea  (cytosol)
   Genes: k141_90_18

7. Carnitine 3 dehydrogenase
   L-Carnitine + NAD+ -> 3 dehydrocarnitine + H+ + NADH  (cytosol)

8. 3 oxoacid CoA transferase  Succinyl CoA dehydrocarnitine
   3 dehydrocarnitine + Succinyl-CoA -> 3 dehydrocarnitine coenzyme A + Succinate  (cytosol)
   Genes: k141_79_31 and k141_79_32

9. Glycine betaine CoA C acetyltransferase
   CoA + 3 dehydrocarnitine coenzyme A <-> Acetyl-CoA + Glycine betaine coenzyme A  (cytosol)
   Genes: k141_261_29

10. Glycine betaine CoA thioesterase
   Glycine betaine coenzyme A + H2O -> CoA + Glycine betaine + H+  (cytosol)

11. Gamma glutamyl delta amino valeric acid hydrolase
   Gamma glutamyl gamma delta Aminovalerate acid + H2O -> 5-Aminopentanoate + L-Glutamate  (cytosol)
   Genes: k141_283_49

12. Gamma glutamyl cadaverine synthase
   1,5-Diaminopentane + ATP + L-Glutamate -> ADP + Gamma glutamyl cadaverine synthase + H+ + Phosphate  (cytosol)
   Genes: k141_283_48

13. Gamma glutamyl cadaverine oxidase
   Gamma glutamyl cadaverine synthase + H2O + O2 -> Gamma glutamyl delta Aminopentanal + Hydrogen peroxide + Ammonium  (cytosol)
   Genes: k141_283_52

14. Gamma glutamyl delta aminovalerate dehydrogenase
   Gamma glutamyl delta Aminopentanal + H2O + NAD+ <-> Gamma glutamyl gamma delta Aminovalerate acid + 2 H+ + NADH  (cytosol)
   Genes: k141_283_51

15. Gamma glutamyl diaminopropane synthase
   1 3 Diaminopropane + ATP + L-Glutamate -> ADP + Gamma glutamyl diaminopropane + H+ + Phosphate  (cytosol)
   Genes: k141_283_48

16. Gamma glutamyl diaminopropane oxidase
   Gamma glutamyl diaminopropane + H2O + O2 -> Gamma glutamyl beta Aminopropion aldehyde + Hydrogen peroxide + Ammonium  (cytosol)
   Genes: k141_283_52

17. Gamma glutamyl beta aminopropionate dehydrogenase
   Gamma glutamyl beta Aminopropion aldehyde + H2O + NAD+ <-> Gamma glutamyl gamma beta Aminopropionate + 2 H+ + NADH  (cytosol)
   Genes: k141_283_51

18. Gamma glutamyl beta aminopropionic acid hydrolase
   Gamma glutamyl gamma beta Aminopropionate + H2O -> Beta-Alanine + L-Glutamate  (cytosol)
   Genes: k141_283_49

19. Gamma glutamyl spermidine synthase
   ATP + L-Glutamate + Spermidine -> ADP + Gamma glutamyl spermidine + H+ + Phosphate  (cytosol)
   Genes: k141_283_48

20. Gamma glutamyl spermidine oxidase
   Gamma glutamyl spermidine + H2O + O2 -> 1 3 Diaminopropane + Gamma-glutamyl-gamma-butyraldehyde + Hydrogen peroxide  (cytosol)
   Genes: k141_283_52

21. Gamma glutamyl gamma aminobutyric acid dehydrogenase
   Gamma-glutamyl-gamma-butyraldehyde + H2O + NAD+ <-> Gamma-glutamyl-gamma aminobutyric acid + 2 H+ + NADH  (cytosol)
   Genes: k141_283_51

Subsystem: Alternate Carbon and Nitrogen source, Amines and Polyamines Metabolism